One subsystem of AGORA2 Escherichia coli KTE141, a genome-scale metabolic model of Escherichia coli KTE141, version 2.01: 13 reactions and 8 genes.

reaction | equation | compartment | EC | gene rule | PMID
N-Acetyl-D-galactosaminyl-(N-acetylneuraminyl)-D-galactosyl-D-glucosylceramide Hydrolase | N-Acetyl-D-galactosaminyl-1,4-beta-N-acetylneuraminyl-2,3-alpha-D- galactosyl-1,4-beta-D-glucosylceramide + H2O <-> N-acetylneuraminate + GA2 | cytosol | - | WP_000871498.1 | -
(N-Acetylneuraminyl)-D-galactosyl-D-glucosylceramide hydrolase | beta-D-Galactosyl-1,4-beta-D-glucosylceramide + N-acetylneuraminate <-> alpha-N-acetylneuraminosyl-(2->3)-beta-D-galactosyl-(1->4)-beta-D-glucosylceramide(1-) + H2O | cytosol | - | WP_000871498.1 | -
beta-D-Galactosyl-1,4-beta-D-glucosylceramide galactohydrolase | beta-D-Galactosyl-1,4-beta-D-glucosylceramide + H2O <-> D-Galactose + D-glucosyl-N-acylsphingosine | cytosol | - | A1YS_RS18990 or WP_001533000.1 | -
beta-D-Galactosyl-1,4-beta-D-glucosylceramide galactohydrolase | beta-D-Galactosyl-1,4-beta-D-glucosylceramide + H2O <-> beta D-Galactose + D-glucosyl-N-acylsphingosine | cytosol | - | WP_001533000.1 or A1YS_RS18990 | -
Phosphatidate Phosphatase | ceramide 1-phosphate(2-) + H2O -> N-acylsphingosine + phosphate | cytosol | 3.1.3.4 | WP_001298457.1 | -
Sphingomyelin Synthase (Homo Sapiens) | N-acylsphingosine + Phosphatidylcholine -> diglyceride + sphingomyelin betaine | cytosol | - | WP_000461633.1 | -
Sphingomyelin Phosphodiesterase | H2O + sphingomyelin betaine -> choline phosphate(1-) + N-acylsphingosine + H+ | cytosol | 3.1.4.12 | A1YS_RS21590 | -
S-Adenosyl-L-Methionine:Phosphodimethylethanolamine N-Methyltransferase | Phosphodimethylethanolamine + S-Adenosyl-L-methionine <-> S-Adenosyl-L-homocysteine + choline phosphate(1-) | cytosol | 2.1.1.103 | WP_001599344.1 | -
S-Adenosyl-L-Methionine:Methylethanolamine Phosphate N-Methyltransferase | N-methylethanolaminium phosphate(1-) + S-Adenosyl-L-methionine <-> Phosphodimethylethanolamine + S-Adenosyl-L-homocysteine + 2 H+ | cytosol | 2.1.1.103 | WP_001599344.1 | -
Phosphatidate Phosphatase | H2O + sphingosine 1-phosphate(1-) -> phosphate + sphingosine(1+) | cytosol | 3.1.3.4 | WP_001298457.1 | -
Sialidase, Cytosol (Neu2) | N-acetylneuraminosyl-D-galactosyl-N-acetyl-D-galactosaminyl-(N-acetylneuraminosyl)-D-galactosyl-D-glucosylceramide dianion + H2O -> N-acetylneuraminate + ganglioside GM1 | cytosol | - | WP_000871498.1 | -
Serine C-Palmitoyltransferase | H+ + Palmitoyl-CoA (n-C16:0CoA) + L-serine -> (2S)-1-hydroxy-3-oxooctadecan-2-aminium + CO2 + CoA | cytosol | 2.3.1.50 | WP_000184858.1 | -
3-Sn-Phosphatidate Phosphohydrolase Sphingolipid Metabolism | H2O + (2S,3R)-2-azaniumyl-3-hydroxyoctadecyl phosphate -> phosphate + sphinganine(1+) | cytosol | 3.1.3.4 | WP_001298457.1 | -

Subsystem: Sphingolipid metabolism